Pathway: Biotin metabolism - Streptococcus anginosus C1051
KEGG pathway sang00780
Organism: Streptococcus anginosus C1051 (Prokaryotes > Bacteria > Bacilli > Streptococcus)
Projected from a reference pathway through KEGG orthologs, so not all of it need apply to this organism.
Class: Metabolism > Metabolism of cofactors and vitamins

[Pimeloyl-ACP biosynthesis, BioC-BioH pathway, malonyl-ACP => pimeloyl-ACP (module M00572, partly present)]
(1) Malonyl-[acyl-carrier protein] => Malonyl-[acp] methyl ester. Reaction R09543. No gene is listed for this step.
(2) Malonyl-[acp] methyl ester => 3-Ketoglutaryl-[acp] methyl ester. Malonyl-[acp] methyl ester + Malonyl-[acyl-carrier protein] <=> 3-Ketoglutaryl-[acp] methyl ester + CO2 + Acyl-carrier protein (R10115, EC 2.3.1.179). Catalysed by 3-oxoacyl-[acyl-carrier-protein] synthase II: fabF (SAIN_0264).
(3) 3-Ketoglutaryl-[acp] methyl ester => 3-Hydroxyglutaryl-[acp] methyl ester. 3-Ketoglutaryl-[acp] methyl ester + NADPH + H+ <=> 3-Hydroxyglutaryl-[acp] methyl ester + NADP+ (R10116, EC 1.1.1.100). Catalysed by 3-oxoacyl-[acyl-carrier protein] reductase: fabG (SAIN_0263), fabG1 (SAIN_0512).
(4) 3-Hydroxyglutaryl-[acp] methyl ester => Enoylglutaryl-[acp] methyl ester. 3-Hydroxyglutaryl-[acp] methyl ester <=> Enoylglutaryl-[acp] methyl ester + H2O (R10117, EC 4.2.1.59). Catalysed by 3-hydroxyacyl-[acyl-carrier-protein] dehydratase: fabZ (SAIN_0266).
(5) Enoylglutaryl-[acp] methyl ester => Glutaryl-[acp] methyl ester. Reaction R10118. No gene is listed for this step.
(6) Glutaryl-[acp] methyl ester => 3-Ketopimeloyl-[acp] methyl ester. Glutaryl-[acp] methyl ester + Malonyl-[acyl-carrier protein] <=> 3-Ketopimeloyl-[acp] methyl ester + CO2 + Acyl-carrier protein (R10119, EC 2.3.1.179). Catalysed by 3-oxoacyl-[acyl-carrier-protein] synthase II: fabF.
(7) 3-Ketopimeloyl-[acp] methyl ester => 3-Hydroxypimeloyl-[acp] methyl ester. 3-Ketopimeloyl-[acp] methyl ester + NADPH + H+ <=> 3-Hydroxypimeloyl-[acp] methyl ester + NADP+ (R10120, EC 1.1.1.100). Catalysed by 3-oxoacyl-[acyl-carrier protein] reductase: fabG, fabG1.
(8) 3-Hydroxypimeloyl-[acp] methyl ester => Enoylpimeloyl-[acp] methyl ester. 3-Hydroxypimeloyl-[acp] methyl ester <=> Enoylpimeloyl-[acp] methyl ester + H2O (R10121, EC 4.2.1.59). Catalysed by 3-hydroxyacyl-[acyl-carrier-protein] dehydratase: fabZ.
(9) Enoylpimeloyl-[acp] methyl ester => Pimeloyl-[acyl-carrier protein] methyl ester. Reaction R10122. No gene is listed for this step.
(10) Pimeloyl-[acyl-carrier protein] methyl ester => Pimeloyl-[acyl-carrier protein]. Reaction R09725. No gene is listed for this step.

[Further reactions]
- Biotin => Biotinyl-5'-AMP. ATP + Biotin <=> Diphosphate + Biotinyl-5'-AMP (R01074, EC 6.3.4.15). Catalysed by BirA family transcriptional regulator, biotin operon repressor / biotin---[acetyl-CoA-carboxylase] ligase: birA (SAIN_1056).
- Biotinyl-5'-AMP => Holo-[carboxylase]. Biotinyl-5'-AMP + Apo-[carboxylase] <=> AMP + Holo-[carboxylase] (R05145, EC 6.3.4.15). Catalysed by BirA family transcriptional regulator, biotin operon repressor / biotin---[acetyl-CoA-carboxylase] ligase: birA.
